# De Novo Triacylglycerol Biosynthesis TG(24:1(15Z)/22:1(13Z)/20:4(5Z,8Z,11Z,14Z)) (SMP0172744)

Organism: Rattus norvegicus
Category: Metabolite Pathway / Metabolic
Propagated by homology from SMP0023949

## Summary
A triglyceride (TG, triacylglycerol, TAG, or triacylglyceride) is an ester derived from glycerol and three fatty acids. Triglycerides are the main constituents of body fat in humans and other animals, as well as vegetable fat. They are also present in the blood to enable the bidirectional transference of adipose fat and blood glucose from the liver, and are a major component of human skin oils. (Wikipedia) De novo biosynthesis of triglycerides is also known as the phosphatidic acid pathway, and it is mainly associated with the liver and adipose tissue. All membrane-localized enzymes are coloured dark green in the image. First, dihydroxyacetone phosphate (or glycerone phosphate) from glycolysis is used by the cytosolic enzyme glycerol-3-phosphate dehydrogenase [NAD(+)] to synthesize sn-glycerol 3-phosphate. Second, the mitochondrial outer membrane enzyme glycerol-3-phosphate acyltransferase esterifies an acyl-group to the sn-1 position of sn-glycerol 3-phosphate to form 1-acyl-sn-glycerol 3-phosphate (lysophosphatidic acid or LPA). The next three steps are localized to the endoplasmic reticulum membrane. The enzyme 1-acyl-sn-glycerol-3-phosphate acyltransferase converts LPA into phosphatidic acid (1,2-diacyl-sn-glycerol 3-phosphate) by esterifying an acyl-group to the sn-2 position of the glycerol backbone. Next, magnesium-dependent phosphatidate phosphatase catalyzes the conversion of phosphatidic acid into diacylglycerol. Last, the enzyme diacylglycerol O-acyltransferase synthesizes triacylglycerol from diacylglycerol and a fatty acyl-CoA.

## Reactions among these elements
1. Dihydroxyacetone phosphate + NADH => Glycerol 3-phosphate + NAD; catalysed by Glycerol-3-phosphate dehydrogenase [NAD(+)], cytoplasmic
2. Nervonoyl-CoA + Glycerol 3-phosphate => Coenzyme A + LysoPA(24:1(15Z)/0:0); catalysed by Glycerol-3-phosphate acyltransferase (Gpat2)
3. LysoPA(24:1(15Z)/0:0) + Erucoyl-CoA => Coenzyme A + PA(24:1(15Z)/22:1(13Z)); catalysed by 1-Acyl-sn-glycerol-3-phosphate acyltransferase
4. PA(24:1(15Z)/22:1(13Z)) + Water => DG(24:1(15Z)/22:1(13Z)/0:0) + Phosphate; catalysed by Phosphatidate phosphatase
5. DG(24:1(15Z)/22:1(13Z)/0:0) + Arachidonyl-CoA => TG(24:1(15Z)/22:1(13Z)/20:4(5Z,8Z,11Z,14Z)) + Coenzyme A; catalysed by Diacylglycerol O-acyltransferase

## Proteins
Glycerol-3-phosphate dehydrogenase [NAD(+)], cytoplasmic (Gpd1, Q5I0F4)

## Metabolites
Arachidonyl-CoA; Coenzyme A; DG(24:1(15Z)/22:1(13Z)/0:0); Dihydroxyacetone phosphate; Erucoyl-CoA; Glycerol 3-phosphate; Hydrogen Ion; LysoPA(24:1(15Z)/0:0); NAD; NADH; Nervonoyl-CoA; PA(24:1(15Z)/22:1(13Z)); Phosphate; TG(24:1(15Z)/22:1(13Z)/20:4(5Z,8Z,11Z,14Z)); Water

## References
PMID 15057822, PMID 22673903